Organism: Rattus norvegicus
Category: Metabolite Pathway / Metabolic
Propagated by homology from SMP0021195

Description
A triglyceride (TG, triacylglycerol, TAG, or triacylglyceride) is an ester derived from glycerol and three fatty acids. Triglycerides are the main constituents of body fat in humans and other animals, as well as vegetable fat. They are also present in the blood to enable the bidirectional transference of adipose fat and blood glucose from the liver, and are a major component of human skin oils. (Wikipedia) De novo biosynthesis of triglycerides is also known as the phosphatidic acid pathway, and it is mainly associated with the liver and adipose tissue. All membrane-localized enzymes are coloured dark green in the image. First, dihydroxyacetone phosphate (or glycerone phosphate) from glycolysis is used by the cytosolic enzyme glycerol-3-phosphate dehydrogenase [NAD(+)] to synthesize sn-glycerol 3-phosphate. Second, the mitochondrial outer membrane enzyme glycerol-3-phosphate acyltransferase esterifies an acyl-group to the sn-1 position of sn-glycerol 3-phosphate to form 1-acyl-sn-glycerol 3-phosphate (lysophosphatidic acid or LPA). The next three steps are localized to the endoplasmic reticulum membrane. The enzyme 1-acyl-sn-glycerol-3-phosphate acyltransferase converts LPA into phosphatidic acid (1,2-diacyl-sn-glycerol 3-phosphate) by esterifying an acyl-group to the sn-2 position of the glycerol backbone. Next, magnesium-dependent phosphatidate phosphatase catalyzes the conversion of phosphatidic acid into diacylglycerol. Last, the enzyme diacylglycerol O-acyltransferase synthesizes triacylglycerol from diacylglycerol and a fatty acyl-CoA.

Reactions among these elements
1. Dihydroxyacetone phosphate + NADH => Glycerol 3-phosphate + NAD; catalysed by Glycerol-3-phosphate dehydrogenase [NAD(+)], cytoplasmic
2. Palmitoleyl-CoA + Glycerol 3-phosphate => Coenzyme A + LysoPA(16:1(9Z)/0:0); catalysed by Glycerol-3-phosphate acyltransferase (Gpat2), glycerol-3-phosphate acyltransferase
3. LysoPA(16:1(9Z)/0:0) + Pentadecanoyl-CoA => Coenzyme A + PA(16:1(9Z)/15:0); catalysed by 1-Acyl-sn-glycerol-3-phosphate acyltransferase
4. PA(16:1(9Z)/15:0) + Water => DG(16:1(9Z)/15:0/0:0) + Phosphate; catalysed by Phosphatidate phosphatase
5. DG(16:1(9Z)/15:0/0:0) + Palmitoleyl-CoA => TG(16:1(9Z)/15:0/16:1(9Z)) + Coenzyme A; catalysed by Diacylglycerol O-acyltransferase

Proteins
Glycerol-3-phosphate dehydrogenase [NAD(+)], cytoplasmic (Gpd1, Q5I0F4)

Metabolites
Coenzyme A; DG(16:1(9Z)/15:0/0:0); Dihydroxyacetone phosphate; Glycerol 3-phosphate; Hydrogen Ion; LysoPA(16:1(9Z)/0:0); NAD; NADH; PA(16:1(9Z)/15:0); Palmitoleyl-CoA; Pentadecanoyl-CoA; Phosphate; TG(16:1(9Z)/15:0/16:1(9Z)); Water

References
PMID 15057822, PMID 22673903

Pathway: De Novo Triacylglycerol Biosynthesis TG(16:1(9Z)/15:0/16:1(9Z)) (SMP0170725)